Pichia pastoris genome-scale metabolic model (pkocabas80/iPichia2): N-Glycan metabolism
Organism: Komagataella pastoris
31 reactions and 25 genes.

- gdp-d-mannose + beta-d-mannosyldiacetylchitobiosyldiphosphodolichol => GDP + h+ + alpha-d-mannosyl-beta-d-mannosyl-diacetylchitobiosyldiphosphodolichol in the Golgi Apparatus. Glycolipid 1,6-alpha-D-mannosyltransferase, Golgi apparatus (EC 2.4.1.131), no gene assigned.
- gdp-d-mannose + alpha-d-mannosyl-beta-d-mannosyl-diacetylchitobiosyldiphosphodolichol => GDP + h+ + (alpha-d-mannosyl)2-beta-d-mannosyl-diacetylchitobiosyldiphosphodolichol in the Golgi Apparatus. Glycolipid 1,3-alpha-D-mannosyltransferase, Golgi apparatus (EC 2.4.1.131), no gene assigned.
- gdp-d-mannose + (alpha-d-mannosyl)2-beta-d-mannosyl-diacetylchitobiosyldiphosphodolichol => GDP + h+ + (alpha-d-mannosyl)3-beta-d-mannosyl-diacetylchitodiphosphodolichol in the Golgi Apparatus. Glycolipid 1,2-alpha-D-mannosyltransferase, Golgi apparatus (EC 2.4.1.131), no gene assigned.
- gdp-d-mannose + (alpha-d-mannosyl)3-beta-d-mannosyl-diacetylchitodiphosphodolichol => GDP + h+ + (alpha-d-mannosyl)4-beta-d-mannosyl-diacetylchitobiosyldiphosphodolichol in the Golgi Apparatus. Glycolipid 1,2-alpha-D-mannosyltransferase, Golgi apparatus (EC 2.4.1.131), no gene assigned.
- CTP + Dolichol C15H28O => h+ + CDP + dolichyl phosphate in the cytosol. Dolichol kinase (EC 2.7.1.108), no gene assigned.
- udp-n-acetyl-d-glucosamine + dolichyl phosphate => UMP + n-acetyl-d-glucosaminyldiphosphodolichol in the cytosol. ALG7 (EC 2.7.8.15), no gene assigned.
- udp-n-acetyl-d-glucosamine + n-acetyl-d-glucosaminyldiphosphodolichol => h+ + UDP + n,n'-chitobiosyldiphosphodolichol in the cytosol. ALG13-ALG14 (EC 2.4.1.141), no gene assigned.
- gdp-d-mannose + n,n'-chitobiosyldiphosphodolichol => h+ + GDP + beta-d-mannosyldiacetylchitobiosyldiphosphodolichol in the cytosol. ALG1 (EC 2.4.1.142), no gene assigned.
- gdp-d-mannose + beta-d-mannosyldiacetylchitobiosyldiphosphodolichol => h+ + GDP + alpha-d-mannosyl-beta-d-mannosyl-diacetylchitobiosyldiphosphodolichol in the cytosol. ALG2 (EC 2.4.1.132), no gene assigned.
- gdp-d-mannose + alpha-d-mannosyl-beta-d-mannosyl-diacetylchitobiosyldiphosphodolichol => h+ + GDP + (alpha-d-mannosyl)2-beta-d-mannosyl-diacetylchitobiosyldiphosphodolichol in the cytosol. ALG2 (EC 2.4.1.132), no gene assigned.
- gdp-d-mannose + (alpha-d-mannosyl)2-beta-d-mannosyl-diacetylchitobiosyldiphosphodolichol => h+ + GDP + (alpha-d-mannosyl)3-beta-d-mannosyl-diacetylchitodiphosphodolichol in the cytosol. ALG11 (EC 2.4.1.131), no gene assigned.
- gdp-d-mannose + (alpha-d-mannosyl)3-beta-d-mannosyl-diacetylchitodiphosphodolichol => h+ + GDP + (alpha-d-mannosyl)4-beta-d-mannosyl-diacetylchitobiosyldiphosphodolichol in the cytosol. ALG11 (EC 2.4.1.131), no gene assigned.
- udp-glucose [cytosol] + dolichyl phosphate [cytosol] => UDP [cytosol] + dolichyl beta-d-glucosyl phosphate [endoplasmic Reticulum]. UDPglucose:dolichyl-phosphate beta-D-glucosyltransferase (EC 2.4.1.117), no gene assigned.
- dolichyl beta-d-glucosyl phosphate + (glcnac)2(man)9(pp-dol)1 => dolichyl phosphate + h+ + (glc)1(glcnac)2(man)9(pp-dol)1 in the endoplasmic Reticulum. ALG6 (EC 2.4.1.267), encoded by PAS_chr2-1_0549.
- H2O + dolichyl phosphate => phosphate + Dolichol C15H28O in the endoplasmic Reticulum. dolichyl-phosphate phosphohydrolase (EC 3.1.3.51), no gene assigned.
- dolichyl beta-d-glucosyl phosphate + (glc)1(glcnac)2(man)9(pp-dol)1 => dolichyl phosphate + h+ + (glc)2(glcnac)2(man)9(pp-dol)1 in the endoplasmic Reticulum. ALG8 (EC 2.4.1.265), encoded by PAS_chr3_0999.
- dolichyl beta-d-glucosyl phosphate + (glc)2(glcnac)2(man)9(pp-dol)1 => dolichyl phosphate + h+ + (glc)3(glcnac)2(man)9(pp-dol)1 in the endoplasmic Reticulum. ALG10 (EC 2.4.1.256), encoded by PAS_chr1-4_0475.
- (glc)3(glcnac)2(man)9(pp-dol)1 => dolichyl diphosphate + (glc)3(glcnac)2(man)9(asn)1 in the endoplasmic Reticulum. STT (EC 2.4.1.119), encoded by PAS_chr2-1_0423 and PAS_chr1-3_0248 and PAS_chr2-2_0346 and PAS_chr3_0741 and PAS_chr3_1142 and PAS_chr4_0610.
- H2O + dolichyl diphosphate => phosphate + dolichyl phosphate + h+ in the endoplasmic Reticulum. Dolichyl-diphosphate phosphohydrolase (EC 3.6.1.43), encoded by PAS_chr4_0264.
- H2O + (glc)3(glcnac)2(man)9(asn)1 => d-glucose + (glc)2(glcnac)2(man)9(asn)1 in the endoplasmic Reticulum. mannosyl-oligosaccharide glucosidase, endoplasmic reticulum (EC 3.2.1.106), encoded by PAS_chr1-1_0215 or PAS_chr3_1086.
- H2O + (glc)2(glcnac)2(man)9(asn)1 => d-glucose + (glc)1(glcnac)2(man)9(asn)1 in the endoplasmic Reticulum. mannosyl-oligosaccharide glucosidase, endoplasmic reticulum (EC 3.2.1.84), encoded by PAS_chr2-1_0778.
- H2O + (glc)1(glcnac)2(man)9(asn)1 => d-glucose + (glcnac)2(man)9(asn)1 in the endoplasmic Reticulum. mannosyl-oligosaccharide glucosidase, endoplasmic reticulum (EC 3.2.1.84), encoded by PAS_chr2-1_0778.
- H2O + (glcnac)2(man)9(asn)1 => d-mannose + g10694 in the endoplasmic Reticulum. mannosyl-oligosaccharide 1,2-alpha-mannosidase, endoplasmic reticulum (EC 3.2.1.113), encoded by PAS_chr2-1_0753 or PAS_chr3_0891.
- gdp-d-mannose [cytosol] + dolichyl phosphate [cytosol] => GDP [cytosol] + dolichyl phosphate d-mannose [endoplasmic Reticulum]. Dolichyl-phosphate D-mannosyltransferase (EC 2.4.1.83), no gene assigned.
- dolichyl phosphate d-mannose => dolichyl phosphate + h+ + Mannan in the endoplasmic Reticulum. Dolichyl-phosphate-mannose--protein mannosyltransferase, endoplasmic reticular (EC 2.4.1.109), encoded by PAS_chr2-1_0212 or PAS_chr4_0777 or PAS_chr2-1_0256 or PAS_chr1-1_0286.
- dolichyl phosphate d-mannose + (alpha-d-mannosyl)4-beta-d-mannosyl-diacetylchitobiosyldiphosphodolichol => dolichyl phosphate + h+ + (glcnac)2(man)6(pp-dol)1 in the endoplasmic Reticulum. ALG3 (EC 2.4.1.258), encoded by PAS_chr4_0712.
- dolichyl phosphate d-mannose + (glcnac)2(man)6(pp-dol)1 => dolichyl phosphate + h+ + (glcnac)2(man)7(pp-dol)1 in the endoplasmic Reticulum. ALG9 (EC 2.4.1.259), encoded by PAS_chr2-2_0036.
- dolichyl phosphate d-mannose + (glcnac)2(man)7(pp-dol)1 => dolichyl phosphate + h+ + (glcnac)2(man)8(pp-dol)1 in the endoplasmic Reticulum. ALG12 (EC 2.4.1.260), encoded by PAS_chr4_0544.
- dolichyl phosphate d-mannose + (glcnac)2(man)8(pp-dol)1 => dolichyl phosphate + h+ + (glcnac)2(man)9(pp-dol)1 in the endoplasmic Reticulum. ALG9 (EC 2.4.1.261), encoded by PAS_chr2-2_0036.
- gdp-d-mannose + g10694 => GDP + h+ + (glcnac)2(man)9(asn)1 in the Golgi Apparatus. initiation-specific alpha-1,6-mannosyltransferase (EC 2.4.1.232), encoded by PAS_chr1-3_0251 or PAS_chr1-3_0251 or PAS_chr4_0103.
- H2O + g00309 <=> g00319 + d-mannose in the vacuole. alpha-mannosidase (EC 3.2.1.24), encoded by PAS_chr4_0790.

Genes: PAS_chr2-1_0212, PAS_chr4_0777, PAS_chr2-1_0256, PAS_chr1-1_0286, PAS_chr2-1_0423, PAS_chr1-3_0248, PAS_chr2-2_0346, PAS_chr3_0741, PAS_chr3_1142, PAS_chr4_0610, PAS_chr2-1_0549, PAS_chr3_0999, PAS_chr1-4_0475, PAS_chr4_0712, PAS_chr2-2_0036, PAS_chr4_0544, PAS_chr1-1_0215, PAS_chr3_1086, PAS_chr2-1_0778, PAS_chr2-1_0753, PAS_chr3_0891, PAS_chr4_0264, PAS_chr1-3_0251, PAS_chr4_0103, PAS_chr4_0790